Glyoxylate Metabolism in Escherichia coli (genome 562.28411)
Subsystem of BiGGr 562_28411, a genome-scale metabolic model of Escherichia coli (genome 562.28411). It holds 5 reactions and 4 genes.
The model file names no subsystems; reactions are grouped by the subsystem or pathway that their identifiers have in BiGG, VMH, KEGG or MetaCyc, so a group may be only a fragment of its pathway.

- ATP(4-) + D-glycerate => 3-phosphonato-D-glycerate(3-) + ADP(3-) + hydron in the cytosol. glycerate kinase (EC 2.7.1.31), encoded by EKDJFMME_00510. Rhea 23516.
- 2 glyoxylate + hydron => 2-hydroxy-3-oxopropanoate + CO2 in the cytosol. glyoxalate carboligase (EC 4.1.1.47), encoded by EKDJFMME_00504. Rhea 10136.
- glyoxylate + hydron + NADH(2-) => glycolate + NAD(1-) in the cytosol. Glycolate dehydrogenase (NAD) (EC 1.1.1.26, 1.1.1.29, 1.1.1.79), encoded by EKDJFMME_03551 or EKDJFMME_01032. Rhea 18229.
- glyoxylate + hydron + NADPH(4-) => glycolate + NADP(3-) in the cytosol. Glycolate dehydrogenase (NADP) (EC 1.1.1.79), encoded by EKDJFMME_01032 or EKDJFMME_03551. Rhea 10992.
- dehydroglycinate + H2O + hydron => glyoxylate + ammonium in the cytosol. Dehydroglycine Hydratase, spontaneous (no gene). Rhea 33347.